bin_003 (David-Lee86/min-com-choc): ethylene biosynthesis III (microbes)
Organism: an organism or community that the file does not name
7 reactions and 3 genes.

reaction | equation | compartment | EC | gene rule | PMID
NADH:Fe2+ oxidoreductase | 2 a siderophore-bound Fe(III) + NADH => 2 a siderophore-bound Fe(II) + NAD+ + H+ | cytosol | - | - | -
RXN-14960 | a siderophore-bound Fe(II) + H+ => a siderophore + Fe2+ | cytosol | - | - | -
Fenton reaction | hydrogen peroxide + Fe2+ => hydroxyl radical + OH- + Fe3+ | cytosol | - | - | -
RXN-12539 | 4-(methylsulfanyl)-2-oxobutanoate + hydroxyl radical => ethene + methanethiol + 2 CO2 | cytosol | - | - | -
RXN-12541 | 2 dioxygen + 2 Fe2+ => 2 superoxide + 2 Fe3+ | cytosol | - | - | -
Superoxide:superoxide oxidoreductase | 2 superoxide + 2 H+ => hydrogen peroxide + dioxygen | cytosol | - | (bin_003_contig7_145701_146318_-) or (bin_003_contig12_18059_18577_-) | -
L-methionine:2-oxo-acid aminotransferase | L-methionine + a 2-oxo carboxylate <=> 4-(methylsulfanyl)-2-oxobutanoate + a proteinogenic amino acid | cytosol | - | bin_003_contig10_460891_462051_+ | -